Bacteroides_uniformis (ChildrenGutMicrobialGEMs): Pantothenate and CoA biosynthesis
Organism: Bacteroides uniformis
12 reactions.

1. ATP:pantothenate 4'-phosphotransferase (rxn12510), EC 2.7.1.33
   ATP + PAN <-> ADP + 4-phosphopantothenate  (cyrosol)

2. phosphopantothenate-cysteine ligase (rxn09177), EC 6.3.2.5
   CTP + L-Cysteine + 4-phosphopantothenate -> PPi + CMP + (R)-4'-Phosphopantothenoyl-L-cysteine  (cyrosol)

3. N-[(R)-4'-Phosphopantothenoyl]-L-cysteine carboxy-lyase (rxn02341), EC 4.1.1.36
   H+ + (R)-4'-Phosphopantothenoyl-L-cysteine -> CO2 + Phosphopantetheine  (cyrosol)

4. ATP:pantetheine-4'-phosphate adenylyltransferase (rxn02175), EC 2.7.7.3
   ATP + Phosphopantetheine <-> PPi + Dephospho-CoA  (cyrosol)

5. ATP:dephospho-CoA 3'-phosphotransferase (rxn00100), EC 2.7.1.24
   ATP + Dephospho-CoA -> ADP + CoA  (cyrosol)

6. 4 Phosphopantothenate L cysteine ligase (rxn12512), EC 6.3.2.5
   ATP + L-Cysteine + 4-phosphopantothenate -> PPi + (R)-4'-Phosphopantothenoyl-L-cysteine + AMP  (cyrosol)

7. 2,3-Dihydroxy-3-methylbutanoate:NADP+ oxidoreductase (isomerizing) (rxn02186), EC 1.1.1.86
   H+ + NADPH + ALCTT <-> NADP + 2,3-Dihydroxy-isovalerate  (cyrosol)

8. 2,3-Dihydroxy-3-methylbutanoate hydro-lyase (rxn00898), EC 4.2.1.9
   2,3-Dihydroxy-isovalerate -> H2O + 3-Methyl-2-oxobutanoate  (cyrosol)

9. 5,10-Methylenetetrahydrofolate:3-methyl-2-oxobutanoate (rxn00912), EC 2.1.2.11
   H2O + 3-Methyl-2-oxobutanoate + 5-10-Methylenetetrahydrofolate <-> Tetrahydrofolate + 2-Dehydropantoate  (cyrosol)

10. Pantoate NADP 2 oxidoreductase (rxn01790), EC 1.1.1.169
   NADP + Pantoate <-> H+ + NADPH + 2-Dehydropantoate  (cyrosol)

11. [Acyl-carrier-protein] 4'-pantetheine-phosphohydrolase (rxn06022), EC 3.1.4.14
   H2O + ACP -> Phosphopantetheine + apo-ACP  (cyrosol)

12. CoA:apo-[acyl-carrier-protein] pantetheinephosphotransferase (rxn06023), EC 2.7.8.-
   CoA + apo-ACP -> ACP + Adenosine 3-5-bisphosphate  (cyrosol)
   Genes: unknown gene